Phenylalanine, tyrosine and tryptophan biosynthesis in an organism or community that the file does not name
Subsystem of bin3.mdl (vicru93/Community-scale-metabolic-modelling-in-AD), a genome-scale metabolic model of an organism or community that the file does not name. It holds 18 reactions and 24 genes.
The model file names no subsystems; reactions are grouped by the subsystem or pathway that their identifiers have in BiGG, VMH, KEGG or MetaCyc, so a group may be only a fragment of its pathway.

1. ATP:shikimate 3-phosphotransferase (rxn01739_c0), EC 2.7.1.71
   ATP + Shikimate → ADP + H+ + 3-phosphoshikimate  (cytosol)
   Genes: Clostridiales_bacterium.CDS.669_mRNA and Clostridiales_bacterium.CDS.1620 and Clostridiales_bacterium.CDS.669 and Clostridiales_bacterium.CDS.1620_mRNA

2. Phosphoenolpyruvate:3-phosphoshikimate 5-O-(1-carboxyvinyl)-transferase (rxn02476_c0), EC 2.5.1.19
   Phosphoenolpyruvate + 3-phosphoshikimate ⇌ Phosphate + 5-O--1-Carboxyvinyl-3-phosphoshikimate  (cytosol)
   Genes: Clostridiales_bacterium.CDS.826_mRNA and Clostridiales_bacterium.CDS.826

3. 5-O-(1-Carboxyvinyl)-3-phosphoshikimate phosphate-lyase (chorismate-forming) (rxn01255_c0), EC 4.2.3.5
   5-O--1-Carboxyvinyl-3-phosphoshikimate → Phosphate + Chorismate  (cytosol)
   Genes: Clostridiales_bacterium.CDS.363_mRNA and Clostridiales_bacterium.CDS.363

4. Chorismate pyruvate-lyase (amino-accepting) (rxn00727_c0), EC 4.1.3.27
   L-Glutamine + Chorismate → Pyruvate + L-Glutamate + H+ + Anthranilate  (cytosol)
   Genes: Clostridiales_bacterium.CDS.1553_mRNA and Clostridiales_bacterium.CDS.1553

5. N-(5-Phospho-D-ribosyl)anthranilate:pyrophosphate phosphoribosyl-transferase (rxn00791_c0), EC 2.4.2.18
   Anthranilate + PRPP → PPi + H+ + N-5-phosphoribosyl-anthranilate  (cytosol)

6. N-(5-Phospho-beta-D-ribosyl)anthranilate ketol-isomerase (rxn02508_c0), EC 5.3.1.24
   N-5-phosphoribosyl-anthranilate → 1-(2-carboxyphenylamino)-1-deoxyribulose 5-phosphate  (cytosol)

7. 1-(2-Carboxyphenylamino)-1-deoxy-D-ribulose-5-phosphate carboxy-lyase(cyclizing) (rxn02507_c0), EC 4.1.1.48
   H+ + 1-(2-carboxyphenylamino)-1-deoxyribulose 5-phosphate → H2O + CO2 + Indoleglycerol phosphate  (cytosol)

8. (1S,2R)-1-C-(indol-3-yl)glycerol 3-phosphate D-glyceraldehyde-3-phosphate-lyase (rxn01682_c0), EC 4.1.2.8, 4.2.1.20
   Indoleglycerol phosphate ⇌ Glyceraldehyde3-phosphate + indol  (cytosol)
   Genes: Clostridiales_bacterium.CDS.1107_mRNA and Clostridiales_bacterium.CDS.1370 and Clostridiales_bacterium.CDS.1370_mRNA and Clostridiales_bacterium.CDS.1107

9. L-serine hydro-lyase (adding indole; L-tryptophan-forming) (rxn00474_c0), EC 4.2.1.20, 4.2.1.122
   L-Serine + indol → H2O + L-Tryptophan  (cytosol)
   Genes: Clostridiales_bacterium.CDS.1107_mRNA and Clostridiales_bacterium.CDS.1370 and Clostridiales_bacterium.CDS.1370_mRNA and Clostridiales_bacterium.CDS.1107

10. Chorismate pyruvatemutase (rxn01256_c0), EC 5.4.99.5
   Chorismate → Prephenate  (cytosol)
   Genes: Clostridiales_bacterium.CDS.364 or Clostridiales_bacterium.CDS.364

11. Prephenate:NAD+ oxidoreductase(decarboxylating) (rxn01268_c0), EC 1.3.1.12
   NAD + Prephenate → NADH + CO2 + p-hydroxyphenylpyruvate  (cytosol)
   Genes: Clostridiales_bacterium.CDS.1618 or (Clostridiales_bacterium.CDS.826_mRNA and Clostridiales_bacterium.CDS.826)

12. Prephenate:NADP+ oxidoreductase(decarboxylating) (rxn01269_c0), EC 1.3.1.13
   NADP + Prephenate → NADPH + CO2 + p-hydroxyphenylpyruvate  (cytosol)
   Genes: Clostridiales_bacterium.CDS.1618

13. prephenate hydro-lyase (decarboxylating; phenylpyruvate-forming) (rxn01000_c0), EC 4.2.1.91, 4.2.1.51
   H+ + Prephenate → H2O + CO2 + Phenylpyruvate  (cytosol)
   Genes: Clostridiales_bacterium.CDS.364 or Clostridiales_bacterium.CDS.364

14. chorismate pyruvate-lyase (amino-accepting; anthranilate-forming) (rxn00726_c0), EC 4.1.3.27
   NH3 + Chorismate → H2O + Pyruvate + H+ + Anthranilate  (cytosol)
   Genes: Clostridiales_bacterium.CDS.1553_mRNA and Clostridiales_bacterium.CDS.1553

15. Shikimate:NADP+ 3-oxidoreductase (rxn01740_c0), EC 1.1.1.282, 1.1.1.25
   NADP + Shikimate ⇌ NADPH + H+ + 3-Dehydroshikimate  (cytosol)
   Genes: Clostridiales_bacterium.CDS.1621_mRNA and Clostridiales_bacterium.CDS.1621

16. Phosphoenolpyruvate:D-erythrose-4-phosphate C-(1-carboxyvinyl)transferase (phosphate hydrolysing, 2-carboxy-2-oxoethyl-forming) (rxn01332_c0), EC 4.1.2.15, 2.5.1.54
   H2O + Phosphoenolpyruvate + D-Erythrose4-phosphate → Phosphate + DAHP  (cytosol)
   Genes: Clostridiales_bacterium.CDS.1619 and Clostridiales_bacterium.CDS.1619_mRNA

17. 2-Dehydro-3-deoxy-D-arabino-heptonate 7-phosphate phosphate-lyase (cyclyzing) (rxn02212_c0), EC 4.2.3.4
   DAHP → Phosphate + 5-Dehydroquinate  (cytosol)
   Genes: Clostridiales_bacterium.CDS.825 and Clostridiales_bacterium.CDS.825_mRNA

18. 3-Dehydroquinate hydro-lyase (rxn02213_c0), EC 4.2.1.10
   5-Dehydroquinate → H2O + 3-Dehydroshikimate  (cytosol)
   Genes: Clostridiales_bacterium.CDS.1256 and Clostridiales_bacterium.CDS.1256_mRNA